# De Novo Triacylglycerol Biosynthesis TG(i-19:0/i-24:0/i-12:0) (SMP0111001, PW112044)

Organism: Bos taurus
Category: Metabolic

## Summary
A triglyceride (TG, triacylglycerol, TAG, or triacylglyceride) is an ester derived from glycerol and three fatty acids. Triglycerides are the main constituents of body fat in humans and other animals, as well as vegetable fat. They are also present in the blood to enable the bidirectional transference of adipose fat and blood glucose from the liver, and are a major component of human skin oils (Wikipedia). De novo biosynthesis of triglycerides is also known as the phosphatidic acid pathway, and it is mainly associated with the liver and adipose tissue. All membrane-localized enzymes are coloured dark green in the image. First, dihydroxyacetone phosphate (or glycerone phosphate) from glycolysis is used by the cytosolic enzyme glycerol-3-phosphate dehydrogenase [NAD(+)] to synthesize sn-glycerol 3-phosphate. Second, the mitochondrial outer membrane enzyme glycerol-3-phosphate acyltransferase esterifies an acyl-group to the sn-1 position of sn-glycerol 3-phosphate to form 1-acyl-sn-glycerol 3-phosphate (lysophosphatidic acid or LPA). The next three steps are localized to the endoplasmic reticulum membrane. The enzyme 1-acyl-sn-glycerol-3-phosphate acyltransferase converts LPA into phosphatidic acid (1,2-diacyl-sn-glycerol 3-phosphate) by esterifying an acyl-group to the sn-2 position of the glycerol backbone. Next, magnesium-dependent phosphatidate phosphatase catalyzes the conversion of phosphatidic acid into diacylglycerol. Last, the enzyme diacylglycerol O-acyltransferase synthesizes triacylglycerol from diacylglycerol and a fatty acyl-CoA.

## Proteins
Glycerol-3-phosphate dehydrogenase [NAD(+)], cytoplasmic (GPD1, Q5EA88); Dihydroxyacetone phosphate acyltransferase (GNPAT, A4IF87); Lipin 1 (LPIN1, E1BPE8); Diacylglycerol O-acyltransferase 1 (DGAT1, Q8MK44); 1-acyl-sn-glycerol-3-phosphate acyltransferase alpha (AGPAT1, Q95JH2)

## Metabolites
Coenzyme A; DG(i-19:0/i-24:0/0:0); Dihydroxyacetone phosphate; Glycerol 3-phosphate; Hydrogen Ion; Isododecanoyl-CoA; Isononadecanoyl-CoA; Isotetracosanoyl-CoA; LPA(i-19:0/0:0); NAD; NADH; PA(i-19:0/i-24:0); Phosphate; TG(i-19:0/i-24:0/i-12:0); Water

## Steps
1. NADH + Dihydroxyacetone phosphate + Hydrogen Ion => NAD + Glycerol 3-phosphate; enzyme: Glycerol-3-phosphate dehydrogenase [NAD(+)], cytoplasmic (GPD1)
2. Isononadecanoyl-CoA + Glycerol 3-phosphate => Coenzyme A + LPA(i-19:0/0:0); enzyme: Dihydroxyacetone phosphate acyltransferase (GNPAT)
3. Transport: LPA(i-19:0/0:0) [Mitochondrial Outer Membrane] => LPA(i-19:0/0:0) [Endoplasmic Reticulum Membrane]
4. Isotetracosanoyl-CoA + LPA(i-19:0/0:0) => Coenzyme A + PA(i-19:0/i-24:0); enzyme: 1-acyl-sn-glycerol-3-phosphate acyltransferase alpha (AGPAT1)
5. Water + PA(i-19:0/i-24:0) => DG(i-19:0/i-24:0/0:0) + Phosphate; enzyme: Lipin 1 (LPIN1)
6. DG(i-19:0/i-24:0/0:0) + Isododecanoyl-CoA => Coenzyme A + TG(i-19:0/i-24:0/i-12:0); enzyme: Diacylglycerol O-acyltransferase 1 (DGAT1)

## Linked pathways
Glycolysis via Dihydroxyacetone phosphate